Biosynthesis of nucleotide sugars - Mesoterricola sediminis
KEGG pathway msea01250
Organism: Mesoterricola sediminis (Prokaryotes > Bacteria > Acidobacteriota > Mesoterricola)
Genes are placed on KEGG's reference pathway by orthology. The organism may not use every step.
Class: Pathway map

[UDP-MurNAc biosynthesis, Fru-6P => UDP-MurNAc (module M00995, complete in this genome)]
(1) D-Fructose 6-phosphate => D-Glucosamine 6-phosphate. L-Glutamine + D-Fructose 6-phosphate <=> L-Glutamate + D-Glucosamine 6-phosphate (R00768, EC 2.6.1.16). Catalysed by glutamine---fructose-6-phosphate transaminase (isomerizing): glmS (METESE_23810), METESE_32560.
(2) D-Glucosamine 6-phosphate => alpha-D-Glucosamine 1-phosphate. alpha-D-Glucosamine 1-phosphate <=> D-Glucosamine 6-phosphate (R02060, EC 5.4.2.10). Catalysed by phosphoglucosamine mutase: glmM (METESE_15410).
(3) alpha-D-Glucosamine 1-phosphate => N-Acetyl-alpha-D-glucosamine 1-phosphate. Acetyl-CoA + alpha-D-Glucosamine 1-phosphate <=> CoA + N-Acetyl-alpha-D-glucosamine 1-phosphate (R05332, EC 2.3.1.157). Catalysed by bifunctional UDP-N-acetylglucosamine pyrophosphorylase / glucosamine-1-phosphate N-acetyltransferase: glmU (METESE_17900).
(4) N-Acetyl-alpha-D-glucosamine 1-phosphate => UDP-N-acetyl-alpha-D-glucosamine. UTP + N-Acetyl-alpha-D-glucosamine 1-phosphate <=> Diphosphate + UDP-N-acetyl-alpha-D-glucosamine (R00416, EC 2.7.7.23). Catalysed by bifunctional UDP-N-acetylglucosamine pyrophosphorylase / glucosamine-1-phosphate N-acetyltransferase: glmU.
(5) UDP-N-acetyl-alpha-D-glucosamine => UDP-N-acetyl-3-(1-carboxyvinyl)-D-glucosamine. Phosphoenolpyruvate + UDP-N-acetyl-alpha-D-glucosamine <=> UDP-N-acetyl-3-(1-carboxyvinyl)-D-glucosamine + Orthophosphate (R00660, EC 2.5.1.7). Catalysed by UDP-N-acetylglucosamine 1-carboxyvinyltransferase: murA (METESE_03460).
(6) UDP-N-acetyl-3-(1-carboxyvinyl)-D-glucosamine => UDP-N-acetylmuramate. UDP-N-acetylmuramate + NAD+ <=> UDP-N-acetyl-3-(1-carboxyvinyl)-D-glucosamine + NADH + H+ (R03191, EC 1.3.1.98). Catalysed by UDP-N-acetylmuramate dehydrogenase: murB (METESE_31870). Alternatively: UDP-N-acetylmuramate + NADP+ <=> UDP-N-acetyl-3-(1-carboxyvinyl)-D-glucosamine + NADPH + H+ (R03192, EC 1.3.1.98). Catalysed by UDP-N-acetylmuramate dehydrogenase: murB.

[ADP-LDmanHep biosynthesis, sedoheptulose-7P => ADP-LDmanHep (module M00064, complete in this genome)]
(1) Sedoheptulose 7-phosphate <=> D-glycero-beta-D-manno-Heptose 7-phosphate (R05645, EC 5.3.1.28). Catalysed by D-sedoheptulose 7-phosphate isomerase: gmhA (METESE_02520), gmhA1 (METESE_34510).
(2) D-glycero-beta-D-manno-Heptose 7-phosphate => D-glycero-beta-D-manno-Heptose 1,7-bisphosphate. ATP + D-glycero-beta-D-manno-Heptose 7-phosphate <=> ADP + D-glycero-beta-D-manno-Heptose 1,7-bisphosphate (R05646, EC 2.7.1.167). Catalysed by D-glycero-beta-D-manno-heptose-7-phosphate kinase: METESE_03550.
(3) D-glycero-beta-D-manno-Heptose 1,7-bisphosphate => D-glycero-beta-D-manno-Heptose 1-phosphate. D-glycero-beta-D-manno-Heptose 1,7-bisphosphate + H2O <=> D-glycero-beta-D-manno-Heptose 1-phosphate + Orthophosphate (R05647, EC 3.1.3.82). Catalysed by D-glycero-D-manno-heptose 1,7-bisphosphate phosphatase: gmhB (METESE_13300).
(4) D-glycero-beta-D-manno-Heptose 1-phosphate => ADP-D-glycero-beta-D-manno-heptose. ATP + D-glycero-beta-D-manno-Heptose 1-phosphate <=> Diphosphate + ADP-D-glycero-beta-D-manno-heptose (R05644, EC 2.7.7.70). Catalysed by D-glycero-beta-D-manno-heptose 1-phosphate adenylyltransferase: METESE_02700.
(5) ADP-D-glycero-beta-D-manno-heptose <=> ADP-L-glycero-beta-D-manno-heptose (R05176, EC 5.1.3.20). Catalysed by ADP-L-glycero-D-manno-heptose 6-epimerase: hldD (METESE_38110).

[CMP-KDO biosynthesis, ribulose-5P => CMP-KDO (module M00063, complete in this genome)]
(1) D-Ribulose 5-phosphate => D-Arabinose 5-phosphate. D-Arabinose 5-phosphate <=> D-Ribulose 5-phosphate (R01530, EC 5.3.1.13). Catalysed by arabinose-5-phosphate isomerase: kdsD (METESE_19820).
(2) D-Arabinose 5-phosphate => 3-Deoxy-D-manno-octulosonate 8-phosphate. 3-Deoxy-D-manno-octulosonate 8-phosphate + Orthophosphate <=> Phosphoenolpyruvate + D-Arabinose 5-phosphate + H2O (R03254, EC 2.5.1.55). Catalysed by 2-dehydro-3-deoxyphosphooctonate aldolase (KDO 8-P synthase): kdsA (METESE_00640).
(3) 3-Deoxy-D-manno-octulosonate 8-phosphate => 3-Deoxy-D-manno-octulosonate. 3-Deoxy-D-manno-octulosonate 8-phosphate + H2O <=> 3-Deoxy-D-manno-octulosonate + Orthophosphate (R03350, EC 3.1.3.45). Catalysed by 3-deoxy-D-manno-octulosonate 8-phosphate phosphatase (KDO 8-P phosphatase): METESE_03310.
(4) 3-Deoxy-D-manno-octulosonate => CMP-3-deoxy-D-manno-octulosonate. CTP + 3-Deoxy-D-manno-octulosonate <=> Diphosphate + CMP-3-deoxy-D-manno-octulosonate (R03351, EC 2.7.7.38). Catalysed by 3-deoxy-manno-octulosonate cytidylyltransferase (CMP-KDO synthetase): kdsB (METESE_15860).

[UDP-Glc biosynthesis, Glc => UDP-Glc (module M00549, complete in this genome)]
(1) alpha-D-Glucose => alpha-D-Glucose 6-phosphate. ATP + alpha-D-Glucose <=> ADP + alpha-D-Glucose 6-phosphate (R01786, EC 2.7.1.2). Catalysed by glucokinase: glk (METESE_08090).
(2) alpha-D-Glucose 6-phosphate => D-Glucose 1-phosphate. D-Glucose 1-phosphate <=> alpha-D-Glucose 6-phosphate (R00959, EC 5.4.2.2). Catalysed by phosphoglucomutase: METESE_20370.
(3) D-Glucose 1-phosphate => UDP-glucose. UTP + D-Glucose 1-phosphate <=> Diphosphate + UDP-glucose (R00289, EC 2.7.7.9). Catalysed by UTP--glucose-1-phosphate uridylyltransferase: METESE_37090.

[GDP-D-Rha biosynthesis, GDP-Man => GDP-D-Rha (module M01018, complete in this genome)]
(1) GDP-mannose => GDP-4-dehydro-6-deoxy-D-mannose. GDP-mannose <=> GDP-4-dehydro-6-deoxy-D-mannose + H2O (R00888, EC 4.2.1.47). Catalysed by GDPmannose 4,6-dehydratase: METESE_02540.
(2) GDP-4-dehydro-6-deoxy-D-mannose => GDP-6-deoxy-D-mannose. GDP-6-deoxy-D-mannose + NAD+ <=> GDP-4-dehydro-6-deoxy-D-mannose + NADH + H+ (R03397, EC 1.1.1.281). Catalysed by GDP-4-dehydro-6-deoxy-D-mannose reductase: METESE_02540. Alternatively: GDP-6-deoxy-D-mannose + NADP+ <=> GDP-4-dehydro-6-deoxy-D-mannose + NADPH + H+ (R03399, EC 1.1.1.281). Catalysed by GDP-4-dehydro-6-deoxy-D-mannose reductase: METESE_02540.

[dTDP-L-Rha biosynthesis, Glc-1P => dTDP-L-Rha (module M00793, partly present)]
(1) D-Glucose 1-phosphate => dTDP-glucose. dTTP + D-Glucose 1-phosphate <=> Diphosphate + dTDP-glucose (R02328, EC 2.7.7.24). Catalysed by glucose-1-phosphate thymidylyltransferase: METESE_36490.
(2) dTDP-glucose => dTDP-4-oxo-6-deoxy-D-glucose. dTDP-glucose <=> dTDP-4-oxo-6-deoxy-D-glucose + H2O (R06513, EC 4.2.1.46). Catalysed by dTDP-glucose 4,6-dehydratase: METESE_01800, METESE_01870, METESE_01930.
(3) dTDP-4-oxo-6-deoxy-D-glucose => dTDP-4-dehydro-beta-L-rhamnose. Reaction R06514. No gene is listed for this step.
(4) dTDP-4-dehydro-beta-L-rhamnose => dTDP-L-rhamnose. dTDP-L-rhamnose + NADP+ <=> dTDP-4-dehydro-beta-L-rhamnose + NADPH + H+ (R02777, EC 1.1.1.133). Catalysed by dTDP-4-dehydrorhamnose reductase: METESE_02450.

[GDP-DDmanHep biosynthesis, sedoheptulose-7P => GDP-DDmanHep (module M01028, partly present)]
(1) Sedoheptulose 7-phosphate <=> D-glycero-alpha-D-manno-Heptose 7-phosphate (R09769, EC 5.3.1.28). Catalysed by D-sedoheptulose 7-phosphate isomerase: gmhA, gmhA1.
(2) D-glycero-alpha-D-manno-Heptose 7-phosphate => D-glycero-alpha-D-manno-Heptose 1,7-bisphosphate. D-glycero-alpha-D-manno-Heptose 7-phosphate + ATP <=> D-glycero-alpha-D-manno-Heptose 1,7-bisphosphate + ADP (R09770, EC 2.7.1.168). Catalysed by D-glycero-alpha-D-manno-heptose-7-phosphate kinase: METESE_02530.
(3) D-glycero-alpha-D-manno-Heptose 1,7-bisphosphate => D-glycero-alpha-D-manno-Heptose 1-phosphate. D-glycero-alpha-D-manno-Heptose 1,7-bisphosphate + H2O <=> D-glycero-alpha-D-manno-Heptose 1-phosphate + Orthophosphate (R09771, EC 3.1.3.83). Catalysed by D-glycero-D-manno-heptose 1,7-bisphosphate phosphatase: gmhB.
(4) D-glycero-alpha-D-manno-Heptose 1-phosphate => GDP-D-glycero-alpha-D-manno-heptose. Reaction R09772. No gene is listed for this step.

[GDP-D-Rha4N biosynthesis, Fru-6P => GDP-D-Rha4N (module M01006, partly present)]
(1) D-Fructose 6-phosphate <=> D-Mannose 6-phosphate. D-Mannose 6-phosphate <=> D-Fructose 6-phosphate (R00772, EC 5.3.1.8). Catalysed by mannose-1-phosphate guanylyltransferase / mannose-6-phosphate isomerase: METESE_06860.
(2) D-Mannose 6-phosphate => D-Mannose 1-phosphate. Reaction R01818. No gene is listed for this step.
(3) D-Mannose 1-phosphate => GDP-mannose. GTP + D-Mannose 1-phosphate <=> Diphosphate + GDP-mannose (R00885, EC 2.7.7.13). Catalysed by mannose-1-phosphate guanylyltransferase: manC (METESE_06850); mannose-1-phosphate guanylyltransferase / mannose-6-phosphate isomerase: METESE_06860.
(4) GDP-mannose => GDP-4-dehydro-6-deoxy-D-mannose. Reaction R00888 (METESE_02540), as in step 1 of module M01018.
(5) GDP-4-dehydro-6-deoxy-D-mannose => GDP-4-amino-4,6-dideoxy-alpha-D-mannose. Reaction R10460. No gene is listed for this step.

[UDP-Xyl/L-Ara biosynthesis, UDP-Glc => UDP-Xyl => UDP-L-Ala (module M00997, partly present)]
(1) UDP-glucose => UDP-glucuronate. UDP-glucose + H2O + 2 NAD+ <=> UDP-glucuronate + 2 NADH + 2 H+ (R00286, EC 1.1.1.22). Catalysed by UDPglucose 6-dehydrogenase: METESE_01810, ugd (METESE_15960).
(2) UDP-glucuronate => UDP-D-xylose. UDP-glucuronate <=> UDP-D-xylose + CO2 (R01384, EC 4.1.1.35). Catalysed by UDP-glucuronate decarboxylase: METESE_01800.
(3) UDP-D-xylose <=> UDP-L-arabinose. Reaction R01473. No gene is listed for this step.

[UDP-MurNAc biosynthesis, anhMurNAc => UDP-MurNAc (module M00996, partly present)]
(1) 1,6-Anhydro-N-acetyl-beta-muramate => N-Acetylmuramic acid 6-phosphate. ATP + 1,6-Anhydro-N-acetyl-beta-muramate + H2O <=> ADP + N-Acetylmuramic acid 6-phosphate (R12755, EC 2.7.1.170). Catalysed by anhydro-N-acetylmuramic acid kinase: anmK (METESE_26420).
(2) N-Acetylmuramic acid 6-phosphate => N-Acetylmuramate. Reaction R11785. No gene is listed for this step.
(3) N-Acetylmuramate => N-Acetylmuramic acid alpha-1-phosphate. N-Acetylmuramate + ATP <=> N-Acetylmuramic acid alpha-1-phosphate + ADP (R11024, EC 2.7.1.221). Catalysed by N-acetylmuramate 1-kinase: METESE_35330.
(4) N-Acetylmuramic acid alpha-1-phosphate => UDP-N-acetylmuramate. Reaction R11025. No gene is listed for this step.

[Further reactions]
UDP-N-acetyl-alpha-D-glucosamine => UDP-2-acetamido-2,6-dideoxy-beta-L-arabino-hexos-4-ulose. UDP-N-acetyl-alpha-D-glucosamine <=> UDP-2-acetamido-2,6-dideoxy-beta-L-arabino-hexos-4-ulose + H2O (R09697, EC 4.2.1.115). Catalysed by UDP-N-acetylglucosamine 4,6-dehydratase: wbjB (METESE_02440).
D-Glucose 1-phosphate => CDP-glucose. CTP + D-Glucose 1-phosphate <=> Diphosphate + CDP-glucose (R00956, EC 2.7.7.33). Catalysed by glucose-1-phosphate cytidylyltransferase: METESE_01790.
CDP-4-dehydro-6-deoxy-D-glucose => CDP-4-dehydro-3,6-dideoxy-D-glucose. CDP-4-dehydro-3,6-dideoxy-D-glucose + NAD+ + H2O <=> CDP-4-dehydro-6-deoxy-D-glucose + NADH + H+ (R03391, EC 1.17.1.1). Catalysed by CDP-4-dehydro-6-deoxyglucose reductase, E1: rfbH (METESE_01820).
CDP-4-dehydro-6-deoxy-D-glucose => CDP-4-dehydro-3,6-dideoxy-D-glucose. CDP-4-dehydro-3,6-dideoxy-D-glucose + NADP+ + H2O <=> CDP-4-dehydro-6-deoxy-D-glucose + NADPH + H+ (R03392, EC 1.17.1.1). Catalysed by CDP-4-dehydro-6-deoxyglucose reductase, E1: rfbH.
UDP-N-acetyl-alpha-D-glucosamine => UDP-N-acetyl-2-amino-2-deoxy-D-glucuronate. UDP-N-acetyl-alpha-D-glucosamine + 2 NAD+ + H2O <=> UDP-N-acetyl-2-amino-2-deoxy-D-glucuronate + 2 NADH + 2 H+ (R00421, EC 1.1.1.136). Catalysed by UDP-N-acetyl-D-glucosamine dehydrogenase: METESE_03970.
dTDP-4-oxo-6-deoxy-D-glucose => dTDP-4-amino-4,6-dideoxy-D-galactose. dTDP-4-amino-4,6-dideoxy-D-galactose + 2-Oxoglutarate <=> dTDP-4-oxo-6-deoxy-D-glucose + L-Glutamate (R04438, EC 2.6.1.59). Catalysed by dTDP-4-amino-4,6-dideoxygalactose transaminase: wecE (METESE_36350).
2,4-Diacetamido-2,4,6-trideoxy-D-mannopyranose => N,N'-Diacetyllegionaminate. 2,4-Diacetamido-2,4,6-trideoxy-D-mannopyranose + Phosphoenolpyruvate + H2O <=> N,N'-Diacetyllegionaminate + Orthophosphate (R10304, EC 2.5.1.101). Catalysed by N,N'-diacetyllegionaminate synthase: METESE_01910.
UDP-N-acetyl-alpha-D-glucosamine <=> UDP-N-acetyl-D-mannosamine (R00420, EC 5.1.3.14). Catalysed by UDP-N-acetylglucosamine 2-epimerase (non-hydrolysing): METESE_02460.
UDP-glucose <=> UDP-alpha-D-galactose (R00291, EC 5.1.3.2). Catalysed by UDP-glucose 4-epimerase: METESE_14810, METESE_14900.
D-Glucose 1-phosphate => ADP-glucose. ATP + D-Glucose 1-phosphate <=> Diphosphate + ADP-glucose (R00948, EC 2.7.7.27). Catalysed by glucose-1-phosphate adenylyltransferase: glgC_1 (METESE_15640), glgC_2 (METESE_36240).
alpha-D-Glucose 6-phosphate <=> D-Fructose 6-phosphate (R13199, EC 5.3.1.9). Catalysed by glucose-6-phosphate isomerase: pgi (METESE_11810).
N-Acetyl-D-glucosamine => N-Acetyl-alpha-D-glucosamine 1-phosphate. N-Acetyl-D-glucosamine + ATP <=> N-Acetyl-alpha-D-glucosamine 1-phosphate + ADP (R08968, EC 2.7.1.162, 2.7.1.-). Catalysed by N-acetylmuramate 1-kinase: METESE_35330.
D-Fructose => D-Fructose 6-phosphate. ATP + D-Fructose <=> ADP + D-Fructose 6-phosphate (R00760, EC 2.7.1.4). Catalysed by fructokinase: METESE_37660.

[Modules complete in this genome]
CMP-KDO biosynthesis, ribulose-5P => CMP-KDO (M00063)
ADP-LDmanHep biosynthesis, sedoheptulose-7P => ADP-LDmanHep (M00064)
UDP-Glc biosynthesis, Glc => UDP-Glc (M00549)
UDP-GlcNAc biosynthesis, prokaryotes, Fru-6P => UDP-GlcNAc (M00909)
UDP-MurNAc biosynthesis, Fru-6P => UDP-MurNAc (M00995)
GDP-D-Rha biosynthesis, GDP-Man => GDP-D-Rha (M01018)
